Nucleotide Metabolism in Wolbachia endosymbiont of Trichogramma pretiosum wTpre
Subsystem of EMBL GEMs Wolbachia endosymbiont of Trichogramma pretiosum wTpre, a genome-scale metabolic model of Wolbachia endosymbiont of Trichogramma pretiosum wTpre. It holds 3 reactions and 3 genes.
The model file names no subsystems; reactions are grouped by the subsystem or pathway that their identifiers have in BiGG, VMH, KEGG or MetaCyc, so a group may be only a fragment of its pathway.

- AMP + Inorganic triphosphate <=> ADP + Diphosphate in the cytosol. Adenylate kinase (Inorganic triphosphate) (EC 2.7.4.3), encoded by WP_068651644.1.
- ATP + Ammonium + UTP => ADP + CTP + 2 H+ + Phosphate in the cytosol. CTP synthase  NH3 (EC 6.3.4.2), encoded by WP_068651299.1.
- H+ + H2O + 5-Methylcytosine <=> Ammonium + Thymine in the cytosol. 5-Methylcytosine aminohydrolase (EC 3.5.4.1), encoded by WP_068651295.1.